Nitrogen metabolism in Nitrobacter winogradskyi Nb-255
Subsystem of KBase model GCF_000012725.1, a genome-scale metabolic model of Nitrobacter winogradskyi Nb-255. It holds 5 reactions and 4 genes.
The model file names no subsystems; reactions are grouped by the subsystem or pathway that their identifiers have in BiGG, VMH, KEGG or MetaCyc, so a group may be only a fragment of its pathway.

1. ammonium-hydroxide:NADP+ oxidoreductase, EC 1.6.6.-, 1.7.1.15, 1.7.1.4
   3 NADH + 5 H+ + Nitrite => 2 H2O + 3 NAD + NH3  (cytosol)
   Genes: NWI_RS03715 and NWI_RS03720

2. carbonate hydro-lyase (carbon-dioxide-forming), EC 4.2.1.1
   H+ + H2CO3 <=> H2O + CO2  (cytosol)
   Genes: NWI_RS14495

3. Nitrite reductase (NAD(P)H), EC 1.7.1.4
   3 NADPH + 5 H+ + Nitrite => 2 H2O + 3 NADP + NH3  (cytosol)
   Genes: NWI_RS03715 or NWI_RS03720

4. Cyanate C-N-lyase, EC 4.2.1.104
   H+ + H2CO3 + Cyanate <=> CO2 + Carbamate  (cytosol)
   Genes: NWI_RS06760

5. carbamate hydro-lyase, EC 3.5.1.110, 4.2.1.104
   2 H+ + Carbamate <=> CO2 + NH3  (cytosol)
   Genes: NWI_RS06760